Oxidative Phosphorylation in Bacillus sp. bc15
Subsystem of Bacillus_sp._bc15 (ranjanpornl/smetana_tests), a genome-scale metabolic model of Bacillus sp. bc15. It holds 4 reactions and 12 genes.
The model file names no subsystems; reactions are grouped by the subsystem or pathway that their identifiers have in BiGG, VMH, KEGG or MetaCyc, so a group may be only a fragment of its pathway.

1. ATP synthase (four protons for one ATP) (periplasm) (ATPS4rpp), EC 3.6.3.14
   ADP [cytosol] + 4 H+ [periplasm] + Phosphate [cytosol] ⇌ ATP [cytosol] + H2O [cytosol] + 3 H+ [cytosol]

2. Cytochrome oxidase bd (ubiquinol-8: 2 protons) (CYTBD)
   2 H+ [cytosol] + 0.5 O2 [cytosol] + Ubiquinol-8 [cytosol] → H2O [cytosol] + 2 H+ [extracellular space] + Ubiquinone-8 [cytosol]

3. Polyphosphate kinase (PPK)
   ATP + Phosphate → ADP + Diphosphate  (cytosol)
   Genes: BUA87_RS00535 or BUA87_RS20605

4. Thioredoxin reductase (NADPH) (TRDR), EC 1.6.4.5, 1.8.1.9
   H+ + Nicotinamide adenine dinucleotide phosphate - reduced + Oxidized thioredoxin → Nicotinamide adenine dinucleotide phosphate + Reduced thioredoxin  (cytosol)
   Genes: BUA87_RS00345 or BUA87_RS02655 or BUA87_RS10115 or BUA87_RS10220 or BUA87_RS17610 or BUA87_RS20575 or BUA87_RS22025 or BUA87_RS22365 or BUA87_RS23080 or BUA87_RS28945

Genes: BUA87_RS00535, BUA87_RS20605, BUA87_RS00345, BUA87_RS02655, BUA87_RS10115, BUA87_RS10220, BUA87_RS17610, BUA87_RS20575, BUA87_RS22025, BUA87_RS22365, BUA87_RS23080, BUA87_RS28945